Cardiolipin Biosynthesis CL(20:4(5Z,8Z,11Z,14Z)/20:3(5Z,8Z,11Z)/18:2(9Z,12Z)/18:2(9Z,12Z)) (SMP0095168, PW096189)

Organism: Rattus norvegicus
Category: Metabolic

Description:
Cardiolipin (CL) is an important component of the inner mitochondrial membrane where it constitutes about 20% of the total lipid composition. It is essential for the optimal function of numerous enzymes that are involved in mitochondrial energy metabolism (Wikipedia). Cardiolipin biosynthesis occurs mainly in the mitochondria, but there also exists an alternative synthesis route for CDP-diacylglycerol that takes place in the endoplasmic reticulum. This second route may supplement this pathway. All membrane-localized enzymes are coloured dark green in the image. First, dihydroxyacetone phosphate (or glycerone phosphate) from glycolysis is used by the cytosolic enzyme glycerol-3-phosphate dehydrogenase [NAD(+)] to synthesize sn-glycerol 3-phosphate. Second, the mitochondrial outer membrane enzyme glycerol-3-phosphate acyltransferase esterifies an acyl-group to the sn-1 position of sn-glycerol 3-phosphate to form 1-acyl-sn-glycerol 3-phosphate (lysophosphatidic acid or LPA). Third, the enzyme 1-acyl-sn-glycerol-3-phosphate acyltransferase converts LPA into phosphatidic acid (PA or 1,2-diacyl-sn-glycerol 3-phosphate) by esterifying an acyl-group to the sn-2 position of the glycerol backbone. PA is then transferred to the inner mitochondrial membrane to continue cardiolipin synthesis. Fourth, magnesium-dependent phosphatidate cytidylyltransferase catalyzes the conversion of PA into CDP-diacylglycerol. Fifth, CDP-diacylglycerol--glycerol-3-phosphate 3-phosphatidyltransferase synthesizes phosphatidylglycerophosphate (PGP). Sixth, phosphatidylglycerophosphatase and protein-tyrosine phosphatase dephosphorylates PGP to form phosphatidylglycerol (PG). Last, cardiolipin synthase catalyzes the synthesis of cardiolipin by transferring a phosphatidyl group from a second CDP-diacylglycerol to PG. It requires a divalent metal cation cofactor.

Reactions:
1. NADH + Dihydroxyacetone phosphate + Hydrogen Ion => NAD + Glycerol 3-phosphate; enzyme: Glycerol-3-phosphate dehydrogenase [NAD(+)], cytoplasmic (Gpd1l)
2. Arachidonyl-CoA + Glycerol 3-phosphate => Coenzyme A + LPA(20:4(5Z,8Z,11Z,14Z)/0:0); enzyme: Glycerol-3-phosphate acyltransferase 2, mitochondrial (Gpat2)
3. LPA(20:4(5Z,8Z,11Z,14Z)/0:0) + Meadoyl-CoA => Coenzyme A + PA(20:4(5Z,8Z,11Z,14Z)/20:3(5Z,8Z,11Z)); enzyme: 1-acylglycerol-3-phosphate O-acyltransferase 1
4. Transport: PA(20:4(5Z,8Z,11Z,14Z)/20:3(5Z,8Z,11Z)) [Mitochondrial Outer Membrane] => PA(20:4(5Z,8Z,11Z,14Z)/20:3(5Z,8Z,11Z)) [Mitochondrial Inner Membrane]
5. Cytidine triphosphate + PA(20:4(5Z,8Z,11Z,14Z)/20:3(5Z,8Z,11Z)) => CDP-DG(20:4(5Z,8Z,11Z,14Z)/20:3(5Z,8Z,11Z)) + Pyrophosphate; enzyme: Phosphatidate cytidylyltransferase (Cds2); EC 2.7.7.41
6. CDP-DG(20:4(5Z,8Z,11Z,14Z)/20:3(5Z,8Z,11Z)) + Glycerol 3-phosphate => Cytidine monophosphate + PGP(20:4(5Z,8Z,11Z,14Z)/20:3(5Z,8Z,11Z)); enzyme: CDP-diacylglycerol--glycerol-3-phosphate 3-phosphatidyltransferase (Pgs1); EC 2.7.8.5
7. Water + PGP(20:4(5Z,8Z,11Z,14Z)/20:3(5Z,8Z,11Z)) => PG(20:4(5Z,8Z,11Z,14Z)/20:3(5Z,8Z,11Z)) + Phosphate; enzyme: Phosphatidylglycerophosphatase and protein-tyrosine phosphatase 1 (Ptpmt1)
8. CDP-DG(18:2(9Z,12Z)/18:2(9Z,12Z)) + PG(20:4(5Z,8Z,11Z,14Z)/20:3(5Z,8Z,11Z)) => Cytidine monophosphate + CL(20:4(5Z,8Z,11Z,14Z)/20:3(5Z,8Z,11Z)/18:2(9Z,12Z)/18:2(9Z,12Z)); enzyme: Cardiolipin synthase (CMP-forming) (Crls1)

Linked pathways:
Glycolysis via Dihydroxyacetone phosphate

Proteins:
Phosphatidate cytidylyltransferase (Cds2, G3V8W2); Phosphatidylglycerophosphatase and protein-tyrosine phosphatase 1 (Ptpmt1, G3V7B6); CDP-diacylglycerol--glycerol-3-phosphate 3-phosphatidyltransferase (Pgs1, D4A5W8); Cardiolipin synthase (CMP-forming) (Crls1, Q5U2V5); Glycerol-3-phosphate dehydrogenase [NAD(+)] (Gpd1l, D3ZAP9); Glycerol-3-phosphate acyltransferase 2, mitochondrial (Gpat2, D3ZI76); 1-acylglycerol-3-phosphate O-acyltransferase 1

Metabolites:
Arachidonyl-CoA; CDP-DG(18:2(9Z,12Z)/18:2(9Z,12Z)); CDP-DG(20:4(5Z,8Z,11Z,14Z)/20:3(5Z,8Z,11Z)); CL(20:4(5Z,8Z,11Z,14Z)/20:3(5Z,8Z,11Z)/18:2(9Z,12Z)/18:2(9Z,12Z)); Coenzyme A; Cytidine monophosphate; Cytidine triphosphate; Dihydroxyacetone phosphate; Glycerol 3-phosphate; Hydrogen Ion; LPA(20:4(5Z,8Z,11Z,14Z)/0:0); Meadoyl-CoA; NAD; NADH; PA(20:4(5Z,8Z,11Z,14Z)/20:3(5Z,8Z,11Z)); PG(20:4(5Z,8Z,11Z,14Z)/20:3(5Z,8Z,11Z)); PGP(20:4(5Z,8Z,11Z,14Z)/20:3(5Z,8Z,11Z)); Phosphate; Pyrophosphate; Water